AGORA2 Acinetobacter baumannii 1656 2: Tetrahydrobiopterin metabolism
Organism: Acinetobacter baumannii 1656 2
3 reactions and 3 genes.

reaction | equation | compartment | EC | gene rule | PMID
DHPR: 6, 7-Dihydropteridine Reductase | 6,7-dihydrobiopterin + proton + Nicotinamide adenine dinucleotide - reduced → Nicotinamide adenine dinucleotide + 5,6,7,8-tetrahydrobiopterin | cytosol | 1.5.1.34 | ABK1_RS14910 or ABK1_RS07420 | -
GTPCI: GTP Cyclohydrolase I | GTP + Water → 7,8-dihydroneopterin 3-triphosphate(4-) + Formate + proton | cytosol | 3.5.4.16 | 696749.3.2708_1.peg | -
r0398: NADPH:6, 7-Dihydropteridine Oxidoreductase Ec:1.5.1.34 | 6,7-dihydrobiopterin + proton + Nicotinamide adenine dinucleotide phosphate - reduced → Nicotinamide adenine dinucleotide phosphate + 5,6,7,8-tetrahydrobiopterin | cytosol | - | ABK1_RS14910 or ABK1_RS07420 | -

Genes: ABK1_RS14910, ABK1_RS07420, 696749.3.2708_1.peg